Pathway: Sulfur cycle - Cycloclasticus sp. PY97N
KEGG pathway cyy01320
Organism: Cycloclasticus sp. PY97N (Prokaryotes > Bacteria > other Gammaproteobacteria > Cycloclasticus)
Genes are placed on KEGG's reference pathway by orthology. The organism may not use every step.
Only part of this genome's gene assignments is listed here.
Class: Pathway map

## Reactions
Sulfate => Adenylyl sulfate. ATP + Sulfate <=> Diphosphate + Adenylyl sulfate (R00529, EC 2.7.7.4). Catalysed by sulfate adenylyltransferase subunit 2: CPC19_02870.
Adenylyl sulfate => 3'-Phosphoadenylyl sulfate. ATP + Adenylyl sulfate <=> ADP + 3'-Phosphoadenylyl sulfate (R00509, EC 2.7.1.25). Catalysed by adenylylsulfate kinase: cysC (CPC19_02880), cysC (CPC19_02885).
Thiosulfate => Sulfate. Thiosulfate + 5 H2O + 8 Ferricytochrome c <=> 2 Sulfate + 8 Ferrocytochrome c + 10 H+ (R10151). Catalysed by sulfur-oxidizing protein SoxY: soxY (CPC19_05825); sulfur-oxidizing protein SoxZ: soxZ (CPC19_05820).
Hydrogen sulfide => L-Cysteine. O-Acetyl-L-serine + Hydrogen sulfide <=> L-Cysteine + Acetate (R00897, EC 2.5.1.47). Catalysed by cysteine synthase: cysK (CPC19_04775).

## Modules complete in this genome
Cysteine biosynthesis, serine => cysteine (M00021)
